One subsystem of eco_can_v1 (matthewmoore1/Limonene-Project), a genome-scale metabolic model of Escherichia coli str. K-12 substr. MG1655: 9 reactions and 10 genes.
The model file names no subsystems; reactions are grouped by the subsystem or pathway that their identifiers have in BiGG, VMH, KEGG or MetaCyc, so a group may be only a fragment of its pathway.

1. adenosine transport in via proton symport, reversible (periplasm)
   Adenosine [periplasm] + H+ [periplasm] <-> Adenosine [cytoplasm] + H+ [cytoplasm]
   Genes: xapB [b2406]

2. D-lactate transport via diffusion (extracellular to periplasm)
   D-Lactate [extracellular] <-> D-Lactate [periplasm]
   Genes: phoE [b0241] or ompF [b0929] or ompN [b1377] or ompC [b2215]

3. D-lactate transport via proton symport (periplasm)
   H+ [periplasm] + D-Lactate [periplasm] <-> H+ [cytoplasm] + D-Lactate [cytoplasm]
   Genes: lldP [b3603] or glcA [b2975]

4. DsbA protein reoxidation reaction (aerobic)
   periplasmic protein disulfide isomerase I (reduced) [periplasm] + Ubiquinone-8 [cytoplasm] -> periplasmic protein disulfide isomerase I (oxidized) [periplasm] + Ubiquinol-8 [cytoplasm]
   Genes: dsbA [b3860] and dsbB [b1185]

5. DsbA protein reoxidation reaction (anaerobic)
   periplasmic protein disulfide isomerase I (reduced) [periplasm] + Menaquinone 8 [cytoplasm] -> periplasmic protein disulfide isomerase I (oxidized) [periplasm] + Menaquinol 8 [cytoplasm]
   Genes: dsbA [b3860] and dsbB [b1185]

6. D-glucose transport via diffusion (extracellular to periplasm) irreversible
   D-Glucose [extracellular] -> D-Glucose [periplasm]
   Genes: lamB [b4036]

7. inosine transport in via proton symport, reversible (periplasm)
   H+ [periplasm] + Inosine [periplasm] <-> H+ [cytoplasm] + Inosine [cytoplasm]
   Genes: xapB [b2406]

8. L-lactate transport via diffusion (extracellular to periplasm)
   L-Lactate [extracellular] <-> L-Lactate [periplasm]
   Genes: ompF [b0929] or ompN [b1377] or ompC [b2215] or phoE [b0241]

9. L-lactate reversible transport via proton symport (periplasm)
   H+ [periplasm] + L-Lactate [periplasm] <-> H+ [cytoplasm] + L-Lactate [cytoplasm]
   Genes: lldP [b3603] or glcA [b2975]

Subsystem: Transport